Cardiolipin Biosynthesis CL(i-12:0/18:2(9Z,11Z)/i-12:0/a-21:0) (SMP0049234, PW050142)

Organism: Homo sapiens
Category: Disease

Summary:
Cardiolipin (CL) is an important component of the inner mitochondrial membrane where it constitutes about 20% of the total lipid composition. It is essential for the optimal function of numerous enzymes that are involved in mitochondrial energy metabolism. (Wikipedia) Cardiolipin biosynthesis occurs mainly in the mitochondria, but there also exists an alternative synthesis route for CDP-diacylglycerol that takes place in the endoplasmic reticulum. This second route may supplement this pathway. All membrane-localized enzymes are coloured dark green in the image. First, dihydroxyacetone phosphate (or glycerone phosphate) from glycolysis is used by the cytosolic enzyme glycerol-3-phosphate dehydrogenase [NAD(+)] to synthesize sn-glycerol 3-phosphate. Second, the mitochondrial outer membrane enzyme glycerol-3-phosphate acyltransferase esterifies an acyl-group to the sn-1 position of sn-glycerol 3-phosphate to form 1-acyl-sn-glycerol 3-phosphate (lysophosphatidic acid or LPA). Third, the enzyme 1-acyl-sn-glycerol-3-phosphate acyltransferase converts LPA into phosphatidic acid (PA or 1,2-diacyl-sn-glycerol 3-phosphate) by esterifying an acyl-group to the sn-2 position of the glycerol backbone. PA is then transferred to the inner mitochondrial membrane to continue cardiolipin synthesis. Fourth, magnesium-dependent phosphatidate cytidylyltransferase catalyzes the conversion of PA into CDP-diacylglycerol. Fifth, CDP-diacylglycerol--glycerol-3-phosphate 3-phosphatidyltransferase synthesizes phosphatidylglycerophosphate (PGP). Sixth, phosphatidylglycerophosphatase and protein-tyrosine phosphatase dephosphorylates PGP to form phosphatidylglycerol (PG). Last, cardiolipin synthase catalyzes the synthesis of cardiolipin by transferring a phosphatidyl group from a second CDP-diacylglycerol to PG. It requires a divalent metal cation cofactor. Newly synthesized cardiolipins undergo remodeling, a process carried out by the enzyme tafazzin. A mutated tafazzin gene disrupts this post-synthetic remodeling and causes Barth syndrome (BTHS), an X-linked human disease (PMID: 16973164). BTHS patients seem to lack acyl specificity and consequently, many potential cardiolipin species can exist (PMID: 16226238).

Reactions:
1. NADH + Dihydroxyacetone phosphate + Hydrogen Ion => NAD + Glycerol 3-phosphate; enzyme: Glycerol-3-phosphate dehydrogenase [NAD(+)], cytoplasmic (GPD1)
2. Isododecanoyl-CoA + Glycerol 3-phosphate => Coenzyme A + LPA(i-12:0/0:0); enzyme: Glycerol-3-phosphate acyltransferase 1, mitochondrial (GPAM)
3. LPA(i-12:0/0:0) + (9Z,11Z)-Octadecadienoyl-CoA => Coenzyme A + PA(i-12:0/18:2(9Z,11Z)); enzyme: 1-acyl-sn-glycerol-3-phosphate acyltransferase epsilon (AGPAT5)
4. Cytidine triphosphate + PA(i-12:0/18:2(9Z,11Z)) => CDP-DG(i-12:0/18:2(9Z,11Z)) + Pyrophosphate; enzyme: Phosphatidate cytidylyltransferase 2 (CDS2); EC 2.7.7.41
5. CDP-DG(i-12:0/18:2(9Z,11Z)) + Glycerol 3-phosphate => Cytidine monophosphate + PGP(i-12:0/18:2(9Z,11Z)); enzyme: CDP-diacylglycerol--glycerol-3-phosphate 3-phosphatidyltransferase, mitochondrial (PGS1); EC 2.7.8.5
6. PGP(i-12:0/18:2(9Z,11Z)) + Water => PG(i-12:0/18:2(9Z,11Z)) + Phosphate; enzyme: Phosphatidylglycerophosphatase and protein-tyrosine phosphatase 1 (PTPMT1)
7. PG(i-12:0/18:2(9Z,11Z)) + CDP-DG(i-12:0/a-21:0) => CL(i-12:0/18:2(9Z,11Z)/i-12:0/a-21:0) + Cytidine monophosphate; enzyme: Cardiolipin synthase (CRLS1)

Linked pathways:
Glycolysis via Dihydroxyacetone phosphate

Proteins:
Phosphatidate cytidylyltransferase 2 (CDS2, O95674); Cardiolipin synthase (CRLS1, Q9UJA2); CDP-diacylglycerol--glycerol-3-phosphate 3-phosphatidyltransferase, mitochondrial (PGS1, Q32NB8); Glycerol-3-phosphate acyltransferase 1, mitochondrial (GPAM, Q9HCL2); Glycerol-3-phosphate dehydrogenase [NAD(+)], cytoplasmic (GPD1, P21695); Phosphatidylglycerophosphatase and protein-tyrosine phosphatase 1 (PTPMT1, Q8WUK0); 1-acyl-sn-glycerol-3-phosphate acyltransferase epsilon (AGPAT5, Q9NUQ2)

Metabolites:
(9Z,11Z)-Octadecadienoyl-CoA; CDP-DG(i-12:0/18:2(9Z,11Z)); CDP-DG(i-12:0/a-21:0); CL(i-12:0/18:2(9Z,11Z)/i-12:0/a-21:0); Coenzyme A; Cytidine monophosphate; Cytidine triphosphate; Dihydroxyacetone phosphate; Glycerol 3-phosphate; Hydrogen Ion; Isododecanoyl-CoA; LPA(i-12:0/0:0); NAD; NADH; PA(i-12:0/18:2(9Z,11Z)); PG(i-12:0/18:2(9Z,11Z)); PGP(i-12:0/18:2(9Z,11Z)); Phosphate; Pyrophosphate; Water

References:
PMID 16678169, PMID 21173190, PMID 22409430, PMID 18238778, PMID 16460752, PMID 24549054, PMID 7772607, PMID 14702039, PMID 17974005